2576376.3 (emmamglass/PATHGENN): Glycerolipid metabolism
Organism: Streptococcus sp. 1643
6 reactions and 7 genes.
The model file names no subsystems; reactions are grouped by the subsystem or pathway that their identifiers have in BiGG, VMH, KEGG or MetaCyc, so a group may be only a fragment of its pathway.
Gene identifiers with a prefix, such as rhb:NY08_4045, appear to be sequence matches in KEGG and can belong to other species.

1. Acyl-Coa:1,2-Diacyl-Sn-Glycerol O-Acyltransferase, EC 2.3.1.20
   Triglyceride + CoA <=> Acyl-CoA + 1,2-Diacyl-sn-glycerol  (cytosol)
   Genes: rhb:NY08_4045

2. ATP:1,2-diacylglycerol 3-phosphotransferase, EC 2.7.1.107
   1,2-Diacyl-sn-glycerol + ATP <=> 1,2-diacyl-sn-glycerol 3-phosphate + ADP + H+  (cytosol)
   Genes: apr:Apre_0330 or jeo:JMA_07860

3. UDPglucose:1,2-diacylglycerol 3-D-glucosyltransferase, EC 2.4.1.157, 2.4.1.336
   UDP-glucose + 1,2-Diacyl-sn-glycerol <=> Glcbeta1->3acyl2Gro + UDP  (cytosol)
   Genes: mbf:BHV42_03375

4. Phosphatidylglycerol:Membrane-Derived-Oligosaccharide-D-Glucose Glycerophosphotransferase, EC 2.7.8.20
   Phosphatidylglycerol + Diglucosyl-diacylglycerol <=> Glycerophosphoglycoglycerolipid + 1,2-Diacyl-sn-glycerol  (cytosol)
   Genes: orn:DV701_17895

5. ATP:glycerol 3-phosphotransferase, EC 2.7.1.30
   Glycerol + ATP <=> ADP + H+ + Glycerol-3-phosphate  (cytosol)
   Genes: stv:V470_09535

6. Sn-Glycerol-3-Phosphate Phosphohydrolase, EC 3.1.3.21
   Glycerol-3-phosphate + H2O => Glycerol + Phosphate  (cytosol)
   Genes: vig:BKP57_15180

Genes: apr:Apre_0330, jeo:JMA_07860, mbf:BHV42_03375, rhb:NY08_4045, orn:DV701_17895, stv:V470_09535, vig:BKP57_15180